One subsystem of m9-EX_glc_e:7.44Context_Model (extrevaro/e-merlin), a genome-scale metabolic model of Pseudomonas putida KT2440: 3 reactions and 2 genes.
The model file names no subsystems; reactions are grouped by the subsystem or pathway that their identifiers have in BiGG, VMH, KEGG or MetaCyc, so a group may be only a fragment of its pathway.

reaction | equation | compartment | EC | gene rule | PMID
2-C-methyl-D-erythritol 2,4-cyclodiphosphate synthase | 2-phospho-4-(cytidine 5'-diphospho)-2-C-methyl-D-erythritol => 2-C-methyl-D-erythritol 2,4-cyclodiphosphate + CMP C9H12N3O8P | cytosol | 4.6.1.12 | PP_1618 | -
2-C-methyl-D-erythritol 4-phosphate cytidylyltransferase | 2-C-methyl-D-erythritol 4-phosphate + CTP C9H12N3O14P3 => 4-(cytidine 5'-diphospho)-2-C-methyl-D-erythritol + Diphosphate | cytosol | - | PP_1614 | -
2-C-methyl-D-erythritol 2,4-cyclodiphosphate synthase | 2-phospho-4-(cytidine 5'-diphospho)-2-C-methyl-D-erythritol => 2-C-methyl-D-erythritol 2,4-cyclodiphosphate + CMP C9H12N3O8P | cytosol | 4.6.1.12 | PP_1618 | -

Subsystem: Cofactor and Prosthetic Group Biosynthesis, Terpenoid backbone biosynthesis